# Microbial metabolism in diverse environments - Fervidobacterium islandicum
KEGG pathway fia01120
Organism: Fervidobacterium islandicum (Prokaryotes > Bacteria > Thermotogota > Fervidobacterium)
The steps and any description are KEGG's general ones. This genome's genes are matched to them by orthology.
Class: Pathway map

Pentose phosphate pathway, non-oxidative phase, fructose-6P => ribose-5P (module M00007, complete in this genome)
1) D-Fructose 6-phosphate + D-Glyceraldehyde 3-phosphate <=> D-Erythrose 4-phosphate + D-Xylulose 5-phosphate (R01067, EC 2.2.1.1). Catalysed by transketolase: NA23_06150, NA23_06155, NA23_09795.
2) D-Erythrose 4-phosphate + D-Fructose 6-phosphate <=> Sedoheptulose 7-phosphate + D-Glyceraldehyde 3-phosphate. Sedoheptulose 7-phosphate + D-Glyceraldehyde 3-phosphate <=> D-Erythrose 4-phosphate + D-Fructose 6-phosphate (R08575, EC 2.2.1.2). Catalysed by transaldolase: fsa (NA23_09455).
3) Sedoheptulose 7-phosphate + D-Glyceraldehyde 3-phosphate <=> D-Ribose 5-phosphate + D-Xylulose 5-phosphate (R01641, EC 2.2.1.1). Catalysed by transketolase: NA23_06150, NA23_06155, NA23_09795.
4) D-Xylulose 5-phosphate <=> D-Ribulose 5-phosphate. D-Ribulose 5-phosphate <=> D-Xylulose 5-phosphate (R01529, EC 5.1.3.1). Catalysed by ribulose-phosphate 3-epimerase: rpe (NA23_05490).
5) D-Ribulose 5-phosphate <=> D-Ribose 5-phosphate. D-Ribose 5-phosphate <=> D-Ribulose 5-phosphate (R01056, EC 5.3.1.6). Catalysed by ribose 5-phosphate isomerase B: rpiB (NA23_04920), NA23_06135.

Phosphate acetyltransferase-acetate kinase pathway, acetyl-CoA => acetate (module M00579, complete in this genome)
1) Acetyl-CoA <=> Acetyl phosphate. Acetyl-CoA + Orthophosphate <=> CoA + Acetyl phosphate (R00230, EC 2.3.1.8). Catalysed by putative phosphotransacetylase: NA23_07915.
2) Acetyl phosphate <=> Acetate. ATP + Acetate <=> ADP + Acetyl phosphate (R00315, EC 2.7.2.1). Catalysed by acetate kinase: NA23_02770.

Reductive pentose phosphate cycle (Calvin cycle) (module M00165, partly present)
1) CO2 + D-Ribulose 1,5-bisphosphate <=> 3-Phospho-D-glycerate. Reaction R00024. No gene is listed for this step.
2) 3-Phospho-D-glycerate <=> 3-Phospho-D-glyceroyl phosphate. ATP + 3-Phospho-D-glycerate <=> ADP + 3-Phospho-D-glyceroyl phosphate (R01512, EC 2.7.2.3). Catalysed by phosphoglycerate kinase: pgk (NA23_01655).
3) 3-Phospho-D-glyceroyl phosphate <=> D-Glyceraldehyde 3-phosphate. D-Glyceraldehyde 3-phosphate + Orthophosphate + NAD+ <=> 3-Phospho-D-glyceroyl phosphate + NADH + H+ (R01061, EC 1.2.1.12). Catalysed by glyceraldehyde 3-phosphate dehydrogenase (phosphorylating): gap (NA23_01650).
4) D-Glyceraldehyde 3-phosphate <=> Glycerone phosphate (R01015, EC 5.3.1.1). Catalysed by triosephosphate isomerase (TIM): tpiA (NA23_01660).
5) D-Glyceraldehyde 3-phosphate + Glycerone phosphate <=> D-Fructose 1,6-bisphosphate. D-Fructose 1,6-bisphosphate <=> Glycerone phosphate + D-Glyceraldehyde 3-phosphate (R01068, EC 4.1.2.13). Catalysed by fructose-bisphosphate aldolase, class II: fba (NA23_02765).
6) D-Fructose 1,6-bisphosphate <=> D-Fructose 6-phosphate. D-Fructose 1,6-bisphosphate + H2O <=> D-Fructose 6-phosphate + Orthophosphate (R00762, EC 3.1.3.11). Catalysed by fructose-1,6-bisphosphatase II: glpX (NA23_07900).
7) D-Fructose 6-phosphate + D-Glyceraldehyde 3-phosphate <=> D-Erythrose 4-phosphate + D-Xylulose 5-phosphate. Reaction R01067 (NA23_06150, NA23_06155, NA23_09795), as in step 1 of module M00007.
8) D-Erythrose 4-phosphate + Glycerone phosphate <=> Sedoheptulose 1,7-bisphosphate. Sedoheptulose 1,7-bisphosphate <=> Glycerone phosphate + D-Erythrose 4-phosphate (R01829, EC 4.1.2.13). Catalysed by fructose-bisphosphate aldolase, class II: fba.
9) From the product of step 7: D-Erythrose 4-phosphate + D-Fructose 6-phosphate <=> Sedoheptulose 7-phosphate + D-Glyceraldehyde 3-phosphate. Reaction R08575 (fsa), as in step 2 of module M00007.
10) From the product of step 8: Sedoheptulose 1,7-bisphosphate <=> Sedoheptulose 7-phosphate. Reaction R01845. No gene is listed for this step.
11) Sedoheptulose 7-phosphate + D-Glyceraldehyde 3-phosphate <=> D-Ribose 5-phosphate + D-Xylulose 5-phosphate. Reaction R01641 (NA23_06150, NA23_06155, NA23_09795), as in step 3 of module M00007.
12) D-Ribose 5-phosphate <=> D-Ribulose 5-phosphate. Reaction R01056 (rpiB, NA23_06135), as in step 5 of module M00007.
13) From the product of step 11: D-Xylulose 5-phosphate <=> D-Ribulose 5-phosphate. Reaction R01529 (rpe), as in step 4 of module M00007.
14) D-Ribulose 5-phosphate <=> D-Ribulose 1,5-bisphosphate. Reaction R01523. No gene is listed for this step.

Pentose phosphate pathway (Pentose phosphate cycle) (module M00004, partly present)
1) beta-D-Glucose 6-phosphate <=> D-Glucono-1,5-lactone 6-phosphate. Reaction R02736 or R10907. No gene is listed for this step.
2) D-Glucono-1,5-lactone 6-phosphate <=> 6-Phospho-D-gluconate. Reaction R02035. No gene is listed for this step.
3) 6-Phospho-D-gluconate <=> D-Ribulose 5-phosphate. 6-Phospho-D-gluconate + NADP+ <=> D-Ribulose 5-phosphate + CO2 + NADPH + H+ (R01528, EC 1.1.1.44). Catalysed by 6-phosphogluconate dehydrogenase: gndA (NA23_00805). Alternatively: 6-Phospho-D-gluconate + NAD+ <=> D-Ribulose 5-phosphate + CO2 + NADH + H+ (R10221, EC 1.1.1.343). Catalysed by 6-phosphogluconate dehydrogenase: gndA.
4) D-Ribulose 5-phosphate <=> D-Xylulose 5-phosphate. Reaction R01529 (rpe), as in step 4 of module M00007.
5) From the product of step 3: D-Ribulose 5-phosphate <=> D-Ribose 5-phosphate. Reaction R01056 (rpiB, NA23_06135), as in step 5 of module M00007.
6) D-Ribose 5-phosphate + D-Xylulose 5-phosphate <=> Sedoheptulose 7-phosphate + D-Glyceraldehyde 3-phosphate. Reaction R01641 (NA23_06150, NA23_06155, NA23_09795), as in step 3 of module M00007.
7) Sedoheptulose 7-phosphate + D-Glyceraldehyde 3-phosphate <=> D-Erythrose 4-phosphate + D-Fructose 6-phosphate. Reaction R08575 (fsa), as in step 2 of module M00007.
8) D-Erythrose 4-phosphate + D-Xylulose 5-phosphate <=> D-Fructose 6-phosphate + D-Glyceraldehyde 3-phosphate. Reaction R01067 (NA23_06150, NA23_06155, NA23_09795), as in step 1 of module M00007.
9) D-Fructose 6-phosphate <=> alpha-D-Glucose 6-phosphate. alpha-D-Glucose 6-phosphate <=> D-Fructose 6-phosphate (R13199, EC 5.3.1.9). Catalysed by glucose-6-phosphate isomerase: NA23_07595.
10) alpha-D-Glucose 6-phosphate <=> beta-D-Glucose 6-phosphate (R02739, EC 5.3.1.9). Catalysed by glucose-6-phosphate isomerase: NA23_07595.

Incomplete reductive citrate cycle, acetyl-CoA => oxoglutarate (module M00620, partly present)
1) Acetyl-CoA <=> Pyruvate. 2 Reduced ferredoxin + Acetyl-CoA + CO2 + 2 H+ <=> 2 Oxidized ferredoxin + Pyruvate + CoA (R01196, EC 1.2.7.1, 1.2.7.11). Catalysed by pyruvate ferredoxin oxidoreductase alpha subunit: porA (NA23_05995); pyruvate ferredoxin oxidoreductase beta subunit: NA23_05990; pyruvate ferredoxin oxidoreductase delta subunit: NA23_06000; pyruvate ferredoxin oxidoreductase gamma subunit: NA23_06005; 2-oxoglutarate/2-oxoacid ferredoxin oxidoreductase subunit alpha: NA23_01795, NA23_02050, NA23_08065; 2-oxoglutarate/2-oxoacid ferredoxin oxidoreductase subunit beta: NA23_01790, NA23_02055, NA23_05625.
2) Pyruvate <=> Oxaloacetate. Reaction R00344. No gene is listed for this step.
3) Oxaloacetate <=> (S)-Malate. Reaction R00342. No gene is listed for this step.
4) (S)-Malate <=> Fumarate. (S)-Malate <=> Fumarate + H2O (R01082, EC 4.2.1.2). Catalysed by fumarate hydratase subunit alpha: NA23_03415; fumarate hydratase subunit beta: NA23_03410.
5) Fumarate <=> Succinate. Reaction R10660. No gene is listed for this step.
6) Succinate <=> Succinyl-CoA. ATP + Succinate + CoA <=> ADP + Orthophosphate + Succinyl-CoA (R00405, EC 6.2.1.5). Catalysed by succinyl-CoA synthetase alpha subunit: NA23_01815; succinyl-CoA synthetase beta subunit: NA23_01810.
7) Succinyl-CoA <=> 2-Oxoglutarate. 2 Reduced ferredoxin + Succinyl-CoA + CO2 + 2 H+ <=> 2 Oxidized ferredoxin + 2-Oxoglutarate + CoA (R01197, EC 1.2.7.11, 1.2.7.3). Catalysed by 2-oxoglutarate/2-oxoacid ferredoxin oxidoreductase subunit alpha: NA23_01795, NA23_02050, NA23_08065; 2-oxoglutarate/2-oxoacid ferredoxin oxidoreductase subunit beta: NA23_01790, NA23_02055, NA23_05625; 2-oxoglutarate ferredoxin oxidoreductase subunit delta: NA23_02045, NA23_08070; 2-oxoglutarate ferredoxin oxidoreductase subunit gamma: NA23_02060, NA23_05620.

Further reactions
(S)-Methylmalonyl-CoA <=> (R)-Methylmalonyl-CoA. (R)-Methylmalonyl-CoA <=> (S)-Methylmalonyl-CoA (R02765, EC 5.1.99.1). Catalysed by methylmalonyl-CoA/ethylmalonyl-CoA epimerase: mce (NA23_08045).
(R)-Methylmalonyl-CoA <=> Succinyl-CoA (R00833, EC 5.4.99.2). Catalysed by methylmalonyl-CoA mutase, N-terminal domain: NA23_10240; methylmalonyl-CoA mutase, C-terminal domain: NA23_07985.
Acetoacetyl-CoA <=> Acetyl-CoA. 2 Acetyl-CoA <=> CoA + Acetoacetyl-CoA (R00238, EC 2.3.1.9). Catalysed by acetyl-CoA C-acetyltransferase: NA23_01200.
Pyruvate <=> Phosphoenolpyruvate. ATP + Pyruvate + Orthophosphate <=> AMP + Phosphoenolpyruvate + Diphosphate (R00206, EC 2.7.9.1). Catalysed by pyruvate, orthophosphate dikinase: ppdK (NA23_04320).
(R)-3-Hydroxybutanoyl-CoA <=> Crotonoyl-CoA. (R)-3-Hydroxybutanoyl-CoA <=> Crotonoyl-CoA + H2O (R03027, EC 4.2.1.55). Catalysed by 3-hydroxybutyryl-CoA dehydratase: NA23_03025.
(2S)-Ethylmalonyl-CoA <=> (2R)-Ethylmalonyl-CoA (R09979, EC 5.1.99.1). Catalysed by methylmalonyl-CoA/ethylmalonyl-CoA epimerase: mce.
2-Oxoglutarate <=> L-Glutamate. L-Glutamate + NADP+ + H2O <=> 2-Oxoglutarate + Ammonia + NADPH + H+ (R00248, EC 1.4.1.13, 1.4.1.3). Catalysed by glutamate dehydrogenase (NAD(P)+): NA23_06835; glutamate synthase (NADPH) small chain: NA23_10135.
Glycine <=> L-Serine. 5,10-Methylenetetrahydrofolate + Glycine + H2O <=> Tetrahydrofolate + L-Serine (R00945, EC 2.1.2.1). Catalysed by glycine hydroxymethyltransferase: NA23_01915.
Hydroxypyruvate <=> D-Glycerate. D-Glycerate + NAD+ <=> Hydroxypyruvate + NADH + H+ (R01388, EC 1.1.1.26). Catalysed by glyoxylate reductase: NA23_03610.
D-Glycerate <=> 2-Phospho-D-glycerate. D-Glycerate + ATP <=> 2-Phospho-D-glycerate + ADP (R08572, EC 2.7.1.165). Catalysed by glycerate 2-kinase: NA23_07490.
2-Phospho-D-glycerate <=> Phosphoenolpyruvate. 2-Phospho-D-glycerate <=> Phosphoenolpyruvate + H2O (R00658, EC 4.2.1.11). Catalysed by enolase 1/2/3: eno (NA23_09640).
Formate + Tetrahydrofolate <=> 10-Formyltetrahydrofolate. Tetrahydrofolate + Formate + ATP <=> ADP + Orthophosphate + 10-Formyltetrahydrofolate (R00943, EC 6.3.4.3). Catalysed by formate--tetrahydrofolate ligase: NA23_06840.
10-Formyltetrahydrofolate <=> 5,10-Methenyltetrahydrofolate. 5,10-Methenyltetrahydrofolate + H2O <=> 10-Formyltetrahydrofolate + H+ (R01655, EC 3.5.4.9). Catalysed by methylenetetrahydrofolate dehydrogenase (NADP+) / methenyltetrahydrofolate cyclohydrolase: NA23_08635.
5,10-Methenyltetrahydrofolate <=> 5,10-Methylenetetrahydrofolate. 5,10-Methylenetetrahydrofolate + NADP+ <=> 5,10-Methenyltetrahydrofolate + NADPH (R01220, EC 1.5.1.5). Catalysed by methylenetetrahydrofolate dehydrogenase (NADP+) / methenyltetrahydrofolate cyclohydrolase: NA23_08635.
5,10-Methylenetetrahydrofolate <=> 5-Methyltetrahydrofolate. 5-Methyltetrahydrofolate + NAD+ <=> 5,10-Methylenetetrahydrofolate + NADH + H+ (R07168, EC 1.5.1.54). Catalysed by methylenetetrahydrofolate reductase (NADH): NA23_08225.
(2R)-O-Phospho-3-sulfolactate <=> (2R)-3-Sulfolactate. (2R)-O-Phospho-3-sulfolactate + H2O <=> (2R)-3-Sulfolactate + Orthophosphate (R05789, EC 3.1.3.71). Catalysed by 2-phosphosulfolactate phosphatase: NA23_02935.
L-Aspartate <=> 4-Phospho-L-aspartate. ATP + L-Aspartate <=> ADP + 4-Phospho-L-aspartate (R00480, EC 2.7.2.4). Catalysed by aspartate kinase: NA23_01855; bifunctional aspartokinase / homoserine dehydrogenase 1: NA23_08210.
4-Phospho-L-aspartate <=> L-Aspartate 4-semialdehyde. L-Aspartate 4-semialdehyde + Orthophosphate + NADP+ <=> 4-Phospho-L-aspartate + NADPH + H+ (R02291, EC 1.2.1.11). Catalysed by aspartate-semialdehyde dehydrogenase: NA23_01830.
2-Dehydro-3-deoxy-6-phospho-D-gluconate <=> Pyruvate + D-Glyceraldehyde 3-phosphate. 2-Dehydro-3-deoxy-6-phospho-D-gluconate <=> D-Glyceraldehyde 3-phosphate + Pyruvate (R05605, EC 4.1.2.14). Catalysed by 2-dehydro-3-deoxyphosphogluconate aldolase / (4S)-4-hydroxy-2-oxoglutarate aldolase: NA23_00780.
D-Fructose 6-phosphate <=> D-Fructose 1,6-bisphosphate. ATP + D-Fructose 6-phosphate <=> ADP + D-Fructose 1,6-bisphosphate (R00756, EC 2.7.1.11). Catalysed by 6-phosphofructokinase 1: pfkA (NA23_09900); 6-phosphofructokinase 2: NA23_08785; ATP-dependent phosphofructokinase / diphosphate-dependent phosphofructokinase: NA23_07300, NA23_08660.
Oxaloacetate <=> Phosphoenolpyruvate. ATP + Oxaloacetate <=> ADP + Phosphoenolpyruvate + CO2 (R00341, EC 4.1.1.49). Catalysed by phosphoenolpyruvate carboxykinase (ATP): NA23_09150.
Glycolate <=> Glyoxylate. Glycolate + NAD+ <=> Glyoxylate + NADH + H+ (R00717, EC 1.1.1.26). Catalysed by glyoxylate reductase: NA23_03610.
Pyruvate <=> Phosphoenolpyruvate. ATP + Pyruvate <=> ADP + Phosphoenolpyruvate (R00200, EC 2.7.1.40). Catalysed by pyruvate kinase: pyk (NA23_06355).
Pyruvate <=> Acetyl-CoA. Pyruvate + CoA + NAD+ <=> Acetyl-CoA + CO2 + NADH + H+ (R00209, EC 1.2.1.104). Catalysed by dihydrolipoyl dehydrogenase: lpdA (NA23_03995).
L-Glutamate <=> L-Glutamine. 2 L-Glutamate + NADP+ <=> L-Glutamine + 2-Oxoglutarate + NADPH + H+ (R00114, EC 1.4.1.13). Catalysed by glutamate synthase (NADPH) small chain: NA23_10135.
L-Glutamate <=> 2-Oxoglutarate. L-Glutamate + NAD+ + H2O <=> 2-Oxoglutarate + Ammonia + NADH + H+ (R00243, EC 1.4.1.3). Catalysed by glutamate dehydrogenase (NAD(P)+): NA23_06835.
2-Oxoglutarate <=> Succinyl-CoA. 2-Oxoglutarate + CoA + NAD+ <=> Succinyl-CoA + CO2 + NADH + H+ (R08549, EC 1.2.1.105). Catalysed by dihydrolipoyl dehydrogenase: lpdA.
L-Glutamate <=> L-Glutamyl-tRNA(Glu). tRNA(Glu) + L-Glutamate + ATP <=> L-Glutamyl-tRNA(Glu) + Diphosphate + AMP (R05578, EC 6.1.1.17). Catalysed by glutamyl-tRNA synthetase: gltX (NA23_04835).
Glycerone phosphate <=> Methylglyoxal. Glycerone phosphate <=> Methylglyoxal + Orthophosphate (R01016, EC 4.2.3.3). Catalysed by methylglyoxal synthase: NA23_00425.
D-Fructose 6-phosphate <=> D-Fructose 1,6-bisphosphate. Diphosphate + D-Fructose 6-phosphate <=> Orthophosphate + D-Fructose 1,6-bisphosphate (R00764, EC 2.7.1.90). Catalysed by ATP-dependent phosphofructokinase / diphosphate-dependent phosphofructokinase: NA23_07300, NA23_08660.
D-Ribose 5-phosphate <=> 5-Phospho-alpha-D-ribose 1-diphosphate. ATP + D-Ribose 5-phosphate <=> AMP + 5-Phospho-alpha-D-ribose 1-diphosphate (R01049, EC 2.7.6.1). Catalysed by ribose-phosphate pyrophosphokinase: NA23_04305.
Glutaconyl-1-CoA <=> Crotonoyl-CoA. Glutaconyl-1-CoA <=> Crotonoyl-CoA + CO2 (R03028, EC 1.3.8.6, 7.2.4.5). Catalysed by carboxybiotin decarboxylase: NA23_08075, NA23_08240; glutaconyl-CoA/methylmalonyl-CoA decarboxylase subunit gamma: NA23_08030; glutaconyl-CoA/methylmalonyl-CoA decarboxylase subunit delta: NA23_08035.
L-Serine <=> O-Acetyl-L-serine. L-Serine + Acetyl-CoA <=> O-Acetyl-L-serine + CoA (R00586, EC 2.3.1.30). Catalysed by serine O-acetyltransferase: NA23_02895.
Hydrogen sulfide + O-Acetyl-L-serine <=> Acetate + L-Cysteine. O-Acetyl-L-serine + Hydrogen sulfide <=> L-Cysteine + Acetate (R00897, EC 2.5.1.47). Catalysed by cysteine synthase: NA23_02890.
L-Serine <=> 5,10-Methylenetetrahydromethanopterin. L-Serine + 5,6,7,8-Tetrahydromethanopterin <=> 5,10-Methylenetetrahydromethanopterin + Glycine + H2O (R09099, EC 2.1.2.1). Catalysed by glycine hydroxymethyltransferase: NA23_01915.
2-Phospho-D-glycerate <=> 3-Phospho-D-glycerate (R01518, EC 5.4.2.12). Catalysed by 2,3-bisphosphoglycerate-independent phosphoglycerate mutase: NA23_04620.
alpha-D-Glucose 6-phosphate <=> beta-D-Fructose 6-phosphate (R02740, EC 5.3.1.9). Catalysed by glucose-6-phosphate isomerase: NA23_07595.
D-Gluconic acid <=> 6-Phospho-D-gluconate. ATP + D-Gluconic acid <=> ADP + 6-Phospho-D-gluconate (R01737, EC 2.7.1.12). Catalysed by gluconokinase: NA23_00770, NA23_00785.
L-Aspartate 4-semialdehyde <=> (2S,4S)-4-Hydroxy-2,3,4,5-tetrahydrodipicolinate. L-Aspartate 4-semialdehyde + Pyruvate <=> (2S,4S)-4-Hydroxy-2,3,4,5-tetrahydrodipicolinate + H2O (R10147, EC 4.3.3.7). Catalysed by 4-hydroxy-tetrahydrodipicolinate synthase: dapA (NA23_01840).
Ammonia <=> L-Glutamine. ATP + L-Glutamate + Ammonia <=> ADP + Orthophosphate + L-Glutamine (R00253, EC 6.3.1.2). Catalysed by glutamine synthetase: NA23_03820, glnA (NA23_09350).
Acrylic acid <=> Acrylamide. Acrylic acid + Ammonia <=> Acrylamide + H2O (R05551, EC 3.5.1.4). Catalysed by amidase: NA23_00850.
3'-Phosphoadenylyl sulfate <=> Adenylyl sulfate. 3'-Phosphoadenylyl sulfate + H2O <=> Adenylyl sulfate + Orthophosphate (R00508, EC 3.1.3.7). Catalysed by bifunctional oligoribonuclease and PAP phosphatase NrnA: NA23_03800.
Carbamoyl phosphate <=> Ammonia + CO2. ATP + Ammonia + HCO3- <=> ADP + Carbamoyl phosphate + H2O (R00150, EC 2.7.2.2). Catalysed by carbamate kinase: arcC (NA23_10430).
O-Phospho-L-serine <=> L-Serine. O-Phospho-L-serine + H2O <=> L-Serine + Orthophosphate (R00582, EC 3.1.3.3). Catalysed by phosphoserine phosphatase: NA23_00945.
D-Fructose 1-phosphate <=> Glycerone phosphate. D-Fructose 1-phosphate <=> Glycerone phosphate + D-Glyceraldehyde (R02568, EC 4.1.2.13). Catalysed by fructose-bisphosphate aldolase, class II: fba.
alpha-D-Glucose <=> beta-D-Glucose (R01602, EC 5.1.3.3). Catalysed by aldose 1-epimerase: NA23_09545.
beta-D-Glucose <=> beta-D-Glucose 6-phosphate. ATP + beta-D-Glucose <=> ADP + beta-D-Glucose 6-phosphate (R01600, EC 2.7.1.2). Catalysed by glucokinase: NA23_01930, NA23_05065.
alpha-D-Glucose <=> alpha-D-Glucose 6-phosphate. ATP + alpha-D-Glucose <=> ADP + alpha-D-Glucose 6-phosphate (R01786, EC 2.7.1.2). Catalysed by glucokinase: NA23_01930, NA23_05065.
D-Glucose 1-phosphate <=> alpha-D-Glucose 6-phosphate (R00959, EC 5.4.2.2). Catalysed by phosphoglucomutase: NA23_06460.
Butanoyl-CoA <=> Crotonoyl-CoA. Butanoyl-CoA + FAD <=> FADH2 + Crotonoyl-CoA (R01175, EC 1.3.8.1). Catalysed by butyryl-CoA dehydrogenase: NA23_05750.
Benzoyl phosphate <=> Benzoate. Benzoyl phosphate + H2O <=> Benzoate + Orthophosphate (R01421, EC 3.6.1.7). Catalysed by acylphosphatase: NA23_08205.
L-Homoserine <=> L-Aspartate 4-semialdehyde. L-Homoserine + NAD+ <=> L-Aspartate 4-semialdehyde + NADH + H+ (R01773, EC 1.1.1.3). Catalysed by bifunctional aspartokinase / homoserine dehydrogenase 1: NA23_08210.
L-Homoserine <=> L-Aspartate 4-semialdehyde. L-Homoserine + NADP+ <=> L-Aspartate 4-semialdehyde + NADPH + H+ (R01775, EC 1.1.1.3). Catalysed by bifunctional aspartokinase / homoserine dehydrogenase 1: NA23_08210.
(S)-Lactate <=> Pyruvate. (S)-Lactate + NAD+ <=> Pyruvate + NADH + H+ (R00703, EC 1.1.1.27). Catalysed by L-lactate dehydrogenase: NA23_07165.
N-Succinyl-LL-2,6-diaminoheptanedioate <=> LL-2,6-Diaminoheptanedioate. N-Succinyl-LL-2,6-diaminoheptanedioate + H2O <=> Succinate + LL-2,6-Diaminoheptanedioate (R02734, EC 3.5.1.18). Catalysed by succinyl-diaminopimelate desuccinylase: pepV (NA23_06125).
LL-2,6-Diaminoheptanedioate <=> meso-2,6-Diaminoheptanedioate (R02735, EC 5.1.1.7). Catalysed by diaminopimelate epimerase: dapF (NA23_01835).
meso-2,6-Diaminoheptanedioate <=> L-Lysine. meso-2,6-Diaminoheptanedioate <=> L-Lysine + CO2 (R00451, EC 4.1.1.20). Catalysed by diaminopimelate decarboxylase: lysA (NA23_02400).
L-Fuculose 1-phosphate <=> (S)-Lactaldehyde + Glycerone phosphate. L-Fuculose 1-phosphate <=> Glycerone phosphate + (S)-Lactaldehyde (R02262, EC 4.1.2.17). Catalysed by L-fuculose-phosphate aldolase: NA23_04135.
D-Allose 6-phosphate <=> D-Allulose 6-phosphate (R09030, EC 5.3.1.6). Catalysed by ribose 5-phosphate isomerase B: rpiB, NA23_06135.
2,3,4,5-Tetrahydrodipicolinate <=> (2S,4S)-4-Hydroxy-2,3,4,5-tetrahydrodipicolinate. 2,3,4,5-Tetrahydrodipicolinate + NAD+ + H2O <=> (2S,4S)-4-Hydroxy-2,3,4,5-tetrahydrodipicolinate + NADH + H+ (R04198, EC 1.17.1.8). Catalysed by 4-hydroxy-tetrahydrodipicolinate reductase: NA23_01845.
2,3,4,5-Tetrahydrodipicolinate <=> (2S,4S)-4-Hydroxy-2,3,4,5-tetrahydrodipicolinate. 2,3,4,5-Tetrahydrodipicolinate + NADP+ + H2O <=> (2S,4S)-4-Hydroxy-2,3,4,5-tetrahydrodipicolinate + NADPH + H+ (R04199, EC 1.17.1.8). Catalysed by 4-hydroxy-tetrahydrodipicolinate reductase: NA23_01845.
N-Succinyl-LL-2,6-diaminoheptanedioate <=> N-Succinyl-2-L-amino-6-oxoheptanedioate. N-Succinyl-LL-2,6-diaminoheptanedioate + 2-Oxoglutarate <=> N-Succinyl-2-L-amino-6-oxoheptanedioate + L-Glutamate (R04475, EC 2.6.1.17). Catalysed by acetylornithine/N-succinyldiaminopimelate aminotransferase: NA23_01870.
2-Phenylacetamide <=> Phenylacetic acid. 2-Phenylacetamide + H2O <=> Phenylacetic acid + Ammonia (R02540, EC 3.5.1.4). Catalysed by amidase: NA23_00850.
3-Hydroxy-5-oxohexanoate <=> 3-Hydroxy-5-oxohexanoyl-CoA. 3-Hydroxy-5-oxohexanoate + Acetyl-CoA <=> 3-Hydroxy-5-oxohexanoyl-CoA + Acetate (R07832, EC 2.8.3.8). Catalysed by acetate CoA/acetoacetate CoA-transferase alpha subunit: atoD (NA23_02995); acetate CoA/acetoacetate CoA-transferase beta subunit: NA23_03000.
Benzamide <=> Benzoate. Benzamide + H2O <=> Benzoate + Ammonia (R05590, EC 3.5.1.4). Catalysed by amidase: NA23_00850.
2,4-Diamino-6-nitrotoluene <=> 2,4-Diamino-6-hydroxylaminotoluene (R08034, EC 1.2.7.1). Catalysed by pyruvate ferredoxin oxidoreductase alpha subunit: porA; pyruvate ferredoxin oxidoreductase beta subunit: NA23_05990; pyruvate ferredoxin oxidoreductase delta subunit: NA23_06000; pyruvate ferredoxin oxidoreductase gamma subunit: NA23_06005.

Modules complete in this genome
Pentose phosphate pathway, non-oxidative phase, fructose-6P => ribose-5P (M00007)
Phosphate acetyltransferase-acetate kinase pathway, acetyl-CoA => acetate (M00579)
